One subsystem of 28035.9 (emmamglass/PATHGENN), a genome-scale metabolic model of Staphylococcus lugdunensis: 21 reactions and 30 genes.
The model file names no subsystems; reactions are grouped by the subsystem or pathway that their identifiers have in BiGG, VMH, KEGG or MetaCyc, so a group may be only a fragment of its pathway.
Gene identifiers with a prefix, such as mbj:KQ51_01759, appear to be sequence matches in KEGG and can belong to other species.

1. Ribokinase, EC 2.7.1.15
   ATP + D-Ribose <-> ADP + H+ + ribose-5-phosphate  (cytosol)
   Genes: mbj:KQ51_01759 or kin:AB182_24780 or spl:Spea_1011 or slg:SLGD_00292

2. 5-phosphoribose isomerase, EC 5.3.1.6
   ribose-5-phosphate <-> D-Ribulose5-phosphate  (cytosol)
   Genes: tte:TTE0146 or slg:SLGD_00698 or pcay:FRD00_24375

3. Erythrose-4-Phosphate Epimerase, EC 5.1.3.1
   D-Ribulose5-phosphate <-> D-Xylulose5-phosphate  (cytosol)
   Genes: slg:SLGD_01684

4. Transketolase, EC 2.2.1.1
   D-Xylulose5-phosphate + alpha-D-Ribose 5-phosphate <-> Glyceraldehyde3-phosphate + Sedoheptulose7-phosphate  (cytosol)
   Genes: sln:SLUG_15560 or apv:Apar_0129

5. Transaldolase, EC 2.2.1.2
   Sedoheptulose7-phosphate + Glyceraldehyde3-phosphate <-> D-fructose-6-phosphate + D-Erythrose4-phosphate  (cytosol)
   Genes: slg:SLGD_01155

6. D-Fructose 6-phosphate:D-glyceraldehyde-3-phosphate glycolaldehyde transferase, EC 2.2.1.1
   D-Xylulose5-phosphate + D-Erythrose4-phosphate <-> Glyceraldehyde3-phosphate + 6-O-phosphonato-beta-D-fructofuranose  (cytosol)
   Genes: sln:SLUG_15560 or apv:Apar_0129

7. 2-Deoxy-D-Ribose-5-Phosphate Acetaldehyde-Lyase (D-Glyceraldehyde-3-Phosphate-Forming), EC 4.1.2.4
   deoxyribose-5-phosphate <-> Acetaldehyde + Glyceraldehyde3-phosphate  (cytosol)
   Genes: slg:SLGD_00878

8. D-Arabino-Hex-3-Ulose-6-Phosphate Isomerase, EC 5.3.1.27
   D-arabino-6-Phospho-hex-3-ulose <-> 6-O-phosphonato-beta-D-fructofuranose  (cytosol)
   Genes: meth:MBMB1_0100 or slg:SLGD_02314

9. Phosphogluconate Dehydrogenase (Decarboxylating), EC 1.1.1.351, 1.1.1.44
   6-Phospho-D-gluconate + NADP <-> NADPH + CO2 + D-Ribulose5-phosphate  (cytosol)
   Genes: slg:SLGD_01404 or snu:SPNA45_01674 or mkr:MKOR_00050

10. D-Arabino-Hex-3-Ulose-6-Phosphate Formaldehyde-Lyase (D-Ribulose-5-Phosphate-Forming), EC 4.1.2.43
   Formaldehyde + D-Ribulose5-phosphate <-> D-arabino-6-Phospho-hex-3-ulose  (cytosol)
   Genes: sln:SLUG_22330

11. 5-phosphoribose pyrophosphorylase, EC 2.7.6.1
   ATP + ribose-5-phosphate <-> AMP + H+ + PRPP  (cytosol)
   Genes: slg:SLGD_02408

12. Phosphoglucomutase, EC 5.4.2.2, 5.4.2.7
   Ribose 1-phosphate <-> alpha-D-Ribose 5-phosphate  (cytosol)
   Genes: stur:STURON_00823 or salx:SALLE_v1c03860 or sln:SLUG_05090 or slg:SLGD_00880

13. beta-D-Glucose:NADP+ 1-oxoreductase, EC 1.1.1.119, 1.1.1.47
   NADP + beta-D-Glucose <-> Gluconolactone + NADPH + H+  (cytosol)
   Genes: cyc:PCC7424_3932

14. beta-D-Glucose:NAD+ 1-oxoreductase, EC 1.1.1.118, 1.1.1.47
   NAD + beta-D-Glucose <-> NADH + H+ + Gluconolactone  (cytosol)
   Genes: cyc:PCC7424_3932

15. D-Glucono-1,5-lactone lactonohydrolase, EC 3.1.1.17
   H2O + Gluconolactone <-> GLCN + H+  (cytosol)
   Genes: emx:FKV68_30950

16. Gluconokinase, EC 2.7.1.12
   ATP + GLCN <-> ADP + H+ + 6-Phospho-D-gluconate  (cytosol)
   Genes: slg:SLGD_00507

17. 6-Phosphogluconolactonase, EC 3.1.1.31
   H2O + 6-phospho-D-glucono-1-5-lactone <-> H+ + 6-Phospho-D-gluconate  (cytosol)
   Genes: slg:SLGD_01006

18. 6-phosphoglucose dehydrogenase, EC 1.1.1.49
   NADP + beta-D-Glucose 6-phosphate <-> 6-phospho-D-glucono-1-5-lactone + NADPH + H+  (cytosol)
   Genes: slg:SLGD_01408

19. ATP:(R)-glycerate 2-phosphotransferase, EC 2.7.1.-, 2.7.1.165, 2.7.1.31
   ATP + Glycerate <-> ADP + H+ + 2-Phospho-D-glycerate  (cytosol)
   Genes: slg:SLGD_02087 or slg:SLGD_00574

20. 2-Deoxy-D-ribose 1-phosphate 1,5-phosphomutase, EC 5.4.2.7
   deoxyribose-1-phosphate <-> deoxyribose-5-phosphate  (cytosol)
   Genes: slg:SLGD_00880

21. Deoxyribokinase, EC 2.7.1.15
   deoxyribose-5-phosphate + ADP + H+ <-> Thyminose + ATP  (cytosol)
   Genes: mbj:KQ51_01759 or kin:AB182_24780 or spl:Spea_1011 or slg:SLGD_00292

Genes: tte:TTE0146, slg:SLGD_00698, pcay:FRD00_24375, mbj:KQ51_01759, kin:AB182_24780, spl:Spea_1011, slg:SLGD_00292, stur:STURON_00823, salx:SALLE_v1c03860, sln:SLUG_05090, slg:SLGD_00880, slg:SLGD_01684, slg:SLGD_02408, slg:SLGD_01155, slg:SLGD_01404, snu:SPNA45_01674, mkr:MKOR_00050, cyc:PCC7424_3932, sln:SLUG_15560, apv:Apar_0129, slg:SLGD_01408, slg:SLGD_01006, meth:MBMB1_0100, slg:SLGD_02314, sln:SLUG_22330, slg:SLGD_00878, slg:SLGD_02087, slg:SLGD_00574, emx:FKV68_30950, slg:SLGD_00507

Subsystem: Pentose phosphate pathway